adc_reversed (kulaj/SBML.jl): genome-scale metabolic model of an organism or community that the file does not name
File adc_reversed.sbml in the GitHub repository kulaj/SBML.jl.

The model has 1010 reactions, 270 metabolites and 0 genes. Metabolites by compartment: tumor 122, plasma_central 58, endosome 57, plasma_peripheral 28, cytoplasm 5.
The model file names no subsystems; reactions are grouped by the subsystem or pathway that their identifiers have in BiGG, VMH, KEGG or MetaCyc, so a group may be only a fragment of its pathway.

Subsystems (reactions, genes):
- Reactions with no subsystem: 585, 0
- Transport: 294, 0
- Exchange and demand reactions: 131, 0